blankName (saracardoso/Metabolic_Models): Glucocorticoid biosynthesis
Organism: Homo sapiens
11 reactions and 8 genes.

1. MAR01979, EC 1.1.1.145
   NAD+ + pregnenolone => H+ + NADH + pregn-5-ene-3,20-dione  (cytosol)
   Genes: HSD3B1 or HSD3B2
   Evidence: PMID 2243100, 2770297, 1944309, 12832414 Closed in the default model.

2. MAR01980, EC 5.3.3.1
   pregn-5-ene-3,20-dione => progesterone  (cytosol)
   Genes: HSD3B1 or HSD3B2
   Evidence: PMID 2243100, 2770297, 1944309, 12832414 Closed in the default model.

3. MAR01981, EC 1.14.99.9
   H+ + NADPH + O2 + progesterone => 17alpha-hydroxyprogesterone + H2O + NADP+  (cytosol)
   Genes: CYP17A1
   Evidence: PMID 10406467

4. MAR01985, EC 1.14.99.-
   17alpha-hydroxyprogesterone + NADPH + O2 => 4-androstene-3,17-dione + acetate + H2O + NADP+  (cytosol)
   Genes: CYP17A1 or BCO2
   Evidence: PMID 7578007, 10049998, 10049998, 7578007

5. MAR01988, EC 1.14.99.10
   17alpha-hydroxyprogesterone + H+ + NADPH + O2 => 11-deoxycortisol + H2O + NADP+  (cytosol)
   Genes: CYP21A2
   Evidence: PMID 3487786, 3038528

6. MAR01987, EC 1.14.99.-
   17alpha-hydroxyprogesterone + NADPH + O2 => 4-androstene-3,17-dione + acetate + H2O + NADP+  (endoplasmic reticulum)
   Genes: CYP17A1 or BCO2
   Evidence: PMID 7578007, 10049998, 10049998, 7578007 Closed in the default model.

7. MAR01995, EC 1.14.15.4
   11-deoxycortisol + H+ + NADPH + O2 => cortisol + H2O + NADP+  (mitochondria)
   Genes: CYP11B1 or CYP11B2
   Evidence: PMID 2592361, 1741400, 9536209 Closed in the default model.

8. MAR02000, EC 1.14.15.4, 1.14.99.-
   cortisol + H+ + 2 NADPH + O2 => 11beta-hydroxyandrost-4-ene-3,17-dione + acetate + 2 H2O + 2 NADP+  (mitochondria)
   Genes: CYP17A1 or CYP11B1 or CYP11B2 or BCO2
   Evidence: PMID 10049998

9. MAR01996, EC 1.1.1.146
   cortisol + NADP+ => cortisone + H+ + NADPH  (cytosol)
   Genes: HSD11B1
   Evidence: PMID 1885595 Closed in the default model.

10. MAR01999, EC 1.14.15.4, 1.14.99.9
   cortisol + H+ + 2 NADPH + O2 => 11beta-hydroxyandrost-4-ene-3,17-dione + acetate + 2 H2O + 2 NADP+  (cytosol)
   Genes: CYP17A1 or CYP11B1 or CYP11B2 or BCO2
   Evidence: PMID 10049998

11. MAR02001, EC 1.14.15.4, 1.14.99.-
   cortisol + H+ + 2 NADPH + O2 => 11beta-hydroxyandrost-4-ene-3,17-dione + acetate + 2 H2O + 2 NADP+  (endoplasmic reticulum)
   Genes: CYP17A1 or CYP11B1 or CYP11B2 or BCO2
   Evidence: PMID 10049998 Closed in the default model.

Genes: HSD3B1, HSD3B2, CYP17A1, BCO2, CYP21A2, CYP11B1, CYP11B2, HSD11B1